One subsystem of AGORA2 Bacillus mycoides DSM 2048, a genome-scale metabolic model of Bacillus mycoides DSM 2048, version 2.01: 18 reactions and 7 genes.

1. Hydrolysis of L-alanyl-L-aspartate, EC 3.4.11.23
   L-alanyl-L-aspartate + H2O <=> L-alanine + L-aspartate  (cytosol)
   Genes: (g.2087.peg.1604 or g.2087.peg.5315 or g.2087.peg.869) or g.2087.peg.4699 or (g.2087.peg.3584 or g.2087.peg.3389) or g.2087.peg.1833

2. Hydrolysis of L-alanyl-L-glutamine, EC 3.4.11.23
   L-alanyl-L-glutamine + H2O <=> L-alanine + L-glutamine  (cytosol)
   Genes: (g.2087.peg.5315 or g.2087.peg.869 or g.2087.peg.1604) or g.2087.peg.4699 or (g.2087.peg.3584 or g.2087.peg.3389) or g.2087.peg.1833

3. Hydrolysis of L-alanyl-L-glutamate, EC 3.4.11.23
   L-alanyl-L-glutamate + H2O <=> L-alanine + L-glutamate  (cytosol)
   Genes: (g.2087.peg.1604 or g.2087.peg.5315 or g.2087.peg.869) or g.2087.peg.4699 or (g.2087.peg.3584 or g.2087.peg.3389) or g.2087.peg.1833

4. Hydrolysis of L-alanylglycine, EC 3.4.11.23
   L-alanylglycine + H2O <=> L-alanine + Glycine  (cytosol)
   Genes: (g.2087.peg.1604 or g.2087.peg.5315 or g.2087.peg.869) or g.2087.peg.4699 or (g.2087.peg.3584 or g.2087.peg.3389) or g.2087.peg.1833

5. Hydrolysis of L-alanyl-L-histidine, EC 3.4.11.23
   L-alanyl-L-histidine + H2O <=> L-alanine + L-histidine  (cytosol)
   Genes: (g.2087.peg.5315 or g.2087.peg.869 or g.2087.peg.1604) or g.2087.peg.4699 or (g.2087.peg.3389 or g.2087.peg.3584) or g.2087.peg.1833

6. Hydrolysis of L-alanyl-L-leucine, EC 3.4.11.23
   L-alanyl-L-leucine + H2O <=> L-alanine + L-leucine  (cytosol)
   Genes: (g.2087.peg.1604 or g.2087.peg.869 or g.2087.peg.5315) or g.2087.peg.4699 or (g.2087.peg.3389 or g.2087.peg.3584) or g.2087.peg.1833

7. Hydrolysis of L-alanyl-L-threonine, EC 3.4.11.23
   L-alanyl-L-threonine + H2O <=> L-alanine + L-threonine  (cytosol)
   Genes: (g.2087.peg.1604 or g.2087.peg.869 or g.2087.peg.5315) or g.2087.peg.4699 or (g.2087.peg.3389 or g.2087.peg.3584) or g.2087.peg.1833

8. Hydrolysis of L-methionyl-L-alanine, EC 3.4.11.23
   H2O + L-methionyl-L-alanine <=> L-alanine + L-methionine  (cytosol)
   Genes: (g.2087.peg.5315 or g.2087.peg.869 or g.2087.peg.1604) or g.2087.peg.4699 or (g.2087.peg.3584 or g.2087.peg.3389) or g.2087.peg.1833

9. Hydrolysis of Glycyl-L-methionine, EC 3.4.11.23
   Glycyl-L-methionine + H2O <=> Glycine + L-methionine  (cytosol)
   Genes: (g.2087.peg.869 or g.2087.peg.5315 or g.2087.peg.1604) or g.2087.peg.4699 or (g.2087.peg.3584 or g.2087.peg.3389) or g.2087.peg.1833

10. Hydrolysis of Glycyl-L-asparagine, EC 3.4.11.23
   Glycyl-L-asparagine + H2O <=> L-asparagine + Glycine  (cytosol)
   Genes: (g.2087.peg.5315 or g.2087.peg.869 or g.2087.peg.1604) or g.2087.peg.4699 or (g.2087.peg.3389 or g.2087.peg.3584) or g.2087.peg.1833

11. Hydrolysis of Glycyl-L-aspartate, EC 3.4.11.23
   Glycyl-L-aspartate + H2O <=> L-aspartate + Glycine  (cytosol)
   Genes: (g.2087.peg.869 or g.2087.peg.5315 or g.2087.peg.1604) or g.2087.peg.4699 or (g.2087.peg.3584 or g.2087.peg.3389) or g.2087.peg.1833

12. Hydrolysis of Glycyl-L-glutamine, EC 3.4.11.23
   Glycyl-L-glutamine + H2O <=> L-glutamine + Glycine  (cytosol)
   Genes: (g.2087.peg.869 or g.2087.peg.5315 or g.2087.peg.1604) or g.2087.peg.4699 or (g.2087.peg.3389 or g.2087.peg.3584) or g.2087.peg.1833

13. Hydrolysis of Glycyl-L-glutamate, EC 3.4.11.23
   Glycyl-L-glutamate + H2O <=> L-glutamate + Glycine  (cytosol)
   Genes: (g.2087.peg.1604 or g.2087.peg.5315 or g.2087.peg.869) or g.2087.peg.4699 or (g.2087.peg.3584 or g.2087.peg.3389) or g.2087.peg.1833

14. Hydrolysis of Glycylleucine, EC 3.4.11.2
   Glycylleucine + H2O <=> Glycine + L-leucine  (cytosol)
   Genes: (g.2087.peg.869 or g.2087.peg.5315 or g.2087.peg.1604) or g.2087.peg.4699 or (g.2087.peg.3389 or g.2087.peg.3584) or g.2087.peg.1833

15. Hydrolysis of Glycylphenylalanine, EC 3.4.11.2
   Glycylphenylalanine + H2O <=> Glycine + L-phenylalanine  (cytosol)
   Genes: (g.2087.peg.869 or g.2087.peg.5315 or g.2087.peg.1604) or g.2087.peg.4699 or (g.2087.peg.3584 or g.2087.peg.3389) or g.2087.peg.1833

16. Hydrolysis of Prolylglycine, EC 3.4.13.18
   Glycylproline + H2O <=> Glycine + L-proline  (cytosol)
   Genes: (g.2087.peg.1604 or g.2087.peg.869 or g.2087.peg.5315) or g.2087.peg.4699 or (g.2087.peg.3584 or g.2087.peg.3389) or g.2087.peg.1833

17. Hydrolysis of Glycyl-L-tyrosine, EC 3.4.11.23
   Glycyl-L-tyrosine + H2O <=> Glycine + L-tyrosine  (cytosol)
   Genes: (g.2087.peg.1604 or g.2087.peg.869 or g.2087.peg.5315) or g.2087.peg.4699 or (g.2087.peg.3584 or g.2087.peg.3389) or g.2087.peg.1833

18. Gly-Cys aminopeptidase
   Gly-Cys + H2O => L-cysteine + Glycine  (cytosol)
   Genes: (g.2087.peg.869 or g.2087.peg.5315 or g.2087.peg.1604) or g.2087.peg.4699 or (g.2087.peg.3584 or g.2087.peg.3389) or g.2087.peg.1833

Subsystem: Peptide metabolism